Path2Models BMID000000142598: Peptidoglycan biosynthesis
Organism: Streptococcus pneumoniae SPN034156
17 reactions and 15 genes.
The model assigns no subsystems; reactions are grouped by the KEGG pathway of their KEGG reaction, so a group may be only a fragment of its pathway. Arrows are two-way because the pipeline did not curate directions.

1. UDP-N-acetylmuramoyl-L-alanyl-D-glutamyl-meso-2,6-diaminoheptanedioate:D-alanyl-D-alanine ligase(ADP-forming), EC 6.3.2.10, 6.3.2.15
   H(+) + UDP-N-acetylmuramoyl-L-alanyl-D-glutamyl-6-carboxy-L-lysyl-D-alanyl-D-alanine + ADP + phosphate ⇌ UDP-N-acetylmuramoyl-L-alanyl-D-gamma-glutamyl-meso-2,6-diaminoheptanedioate(4-) + ATP + D-alanyl-D-alanine  (intracellular)
   Genes: SPN034156_05540
   KEGG R04617

2. D-alanine:D-alanine ligase (ADP-forming), EC 6.3.2.4
   H(+) + D-alanyl-D-alanine + ADP + phosphate ⇌ 2 D-alanine zwitterion + ATP  (intracellular)
   Genes: SPN034156_00420 or SPN034156_05550
   KEGG R01150

3. UDP-N-acetylmuramoyl-L-alanyl-D-glutamyl-L-lysine:alanyl-D-alanine ligase (ADP-forming), EC 6.3.2.10
   H(+) + ADP + UDP-N-acetyl-alpha-D-muramoyl-L-alanyl-gamma-D-glutamyl-L-lysyl-D-alanyl-D-alanine + phosphate ⇌ ATP + D-alanyl-D-alanine + UDP-N-acetylmuramoyl-L-alanyl-D-gamma-glutamyl-L-lysine(3-)  (intracellular)
   Genes: SPN034156_05540
   KEGG R04573

4. UDP-N-acetylmuramoyl-L-alanyl-D-glutamate:L-lysine gamma-ligase (ADP-forming), EC 6.3.2.7
   H(+) + ADP + UDP-N-acetylmuramoyl-L-alanyl-D-gamma-glutamyl-L-lysine(3-) + phosphate ⇌ ATP + L-lysinium(1+) + UDP-N-acetylmuramoyl-L-alanyl-D-glutamate(4-)  (intracellular)
   Genes: SPN034156_04290
   KEGG R02786

5. UDP-N-acetylmuramoyl-L-alanyl-D-glutamate:(L)-meso-2,6-diaminoheptanedioate gamma-ligase (ADP-forming), EC 6.3.2.13
   H(+) + UDP-N-acetylmuramoyl-L-alanyl-D-gamma-glutamyl-meso-2,6-diaminoheptanedioate(4-) + ADP + phosphate ⇌ ATP + meso-2,6-diaminopimelic acid dizwitterion + UDP-N-acetylmuramoyl-L-alanyl-D-glutamate(4-)  (intracellular)
   Genes: SPN034156_04820
   KEGG R02788

6. UDP-N-acetylmuramoyl-L-alanine:D-glutamate ligase(ADP-forming), EC 6.3.2.9
   H(+) + ADP + phosphate + UDP-N-acetylmuramoyl-L-alanyl-D-glutamate(4-) ⇌ UDP-N-acetylmuramoyl-L-alaninate(3-) + ATP + D-glutamate  (intracellular)
   Genes: SPN034156_16800
   KEGG R02783

7. UDP-N-acetylmuramate:L-alanine ligase (ADP-forming), EC 6.3.2.8
   H(+) + UDP-N-acetylmuramoyl-L-alaninate(3-) + ADP + phosphate ⇌ ATP + L-alanine zwitterion + UDP-N-acetyl-alpha-D-muramate  (intracellular)
   Genes: SPN034156_04210
   KEGG R03193

8. UDP-N-acetylmuramate:NADP+ oxidoreductase, EC 1.1.1.158
   H(+) + NADH(2-) + UDP-N-acetyl-3-O-(1-carboxylatovinyl)-alpha-D-glucosamine ⇌ UDP-N-acetyl-alpha-D-muramate + NAD(+)  (intracellular)
   Genes: SPN034156_03090
   KEGG R03191

9. UDP-N-acetylmuramate:NADP+ oxidoreductase, EC 1.1.1.158
   H(+) + UDP-N-acetyl-3-O-(1-carboxylatovinyl)-alpha-D-glucosamine + NADPH ⇌ NADP(+) + UDP-N-acetyl-alpha-D-muramate  (intracellular)
   Genes: SPN034156_03090
   KEGG R03192

10. undecaprenyl-diphosphate phosphohydrolase, EC 3.6.1.27
   H2O + Undecaprenyl diphosphate ⇌ H(+) + ditrans,octacis-undecaprenyl phosphate + phosphate  (intracellular)
   Genes: SPN034156_14940
   KEGG R05627

11. UDPMurAc(oyl-L-Ala-D-gamma-Glu-L-Lys-D-Ala-D-Ala):undecaprenyl-phosphate phospho-N-acetylmuramoyl-pentapeptide-transferase, EC 2.7.8.13
   undecaprenyldiphosphonato-N-acetylmuramoyl-L-alanyl-D-gamma-glutamyl-L-lysyl-D-alanyl-D-alanine + UMP(2-) ⇌ UDP-N-acetyl-alpha-D-muramoyl-L-alanyl-gamma-D-glutamyl-L-lysyl-D-alanyl-D-alanine + ditrans,octacis-undecaprenyl phosphate  (intracellular)
   Genes: SPN034156_14030
   KEGG R05629

12. UDP-N-acetylmuramoyl-L-alanyl-gamma-D-glutamyl-meso-2,6-diaminopimeloyl-D-alanyl-D-alanine:undecaprenyl-phosphate phospho-N-acetylmuramoyl-pentapeptide-transferase, EC 2.7.8.13
   UDP-N-acetylmuramoyl-L-alanyl-D-glutamyl-6-carboxy-L-lysyl-D-alanyl-D-alanine + ditrans,octacis-undecaprenyl phosphate ⇌ N-acetylmuramoyl-L-alanyl-D-glutamyl-meso-2,6-diaminopimelyl-D-alanyl-D-alanine-diphosphoundecaprenol + UMP(2-)  (intracellular)
   Genes: SPN034156_14030
   KEGG R05630

13. UDP-N-acetyl-D-glucosamine:undecaprenyl-diphospho-N-acetylmuramoyl-L-alanyl-gamma-D-glutamyl-meso-2,6-diaminopimeloyl-D-alanyl-D-alanine 4-beta-N-acetylglucosaminlytransferase, EC 2.4.1.227
   H(+) + N-acetylmuramoyl-L-alanyl-D-glutamyl-meso-2,6-diaminopimelyl-D-alanyl-D-alanine-diphosphoundecaprenyl-N-acetylglucosamine + UDP ⇌ N-acetylmuramoyl-L-alanyl-D-glutamyl-meso-2,6-diaminopimelyl-D-alanyl-D-alanine-diphosphoundecaprenol + UDP-N-acetyl-alpha-D-glucosamine(2-)  (intracellular)
   Genes: SPN034156_16810
   KEGG R05032, R06174

14. Phosphoenolpyruvate:UDP-N-acetyl-D-glucosamine 1-carboxyvinyl-transferase, EC 2.5.1.7
   UDP-N-acetyl-alpha-D-glucosamine(2-) + phosphoenolpyruvate ⇌ UDP-N-acetyl-3-O-(1-carboxylatovinyl)-alpha-D-glucosamine + phosphate  (intracellular)
   Genes: SPN034156_00800 or SPN034156_08060
   KEGG R00660

15. UDP-N-acetyl-D-glucosamine:N-acetyl-alpha-D-muramyl(oyl-L-Ala-gamma-D-Glu-L-Lys-D-Ala-D-Ala)-diphosphoundecaprenol 4-beta-N-acetylglucosaminlytransferase, EC 2.4.1.227
   H(+) + undecaprenyldiphosphonato-N-acetyl-(N-acetylglucosaminyl)muramoyl-L-alanyl-gamma-D-glutamyl-L-lysyl-D-alanyl-D-alanine + UDP ⇌ undecaprenyldiphosphonato-N-acetylmuramoyl-L-alanyl-D-gamma-glutamyl-L-lysyl-D-alanyl-D-alanine + UDP-N-acetyl-alpha-D-glucosamine(2-)  (intracellular)
   Genes: SPN034156_16810
   KEGG R05662, R06173

16. L-alanyl-tRNA:undecaprenyl-diphospho-N-acetylmuramoyl-(N-acetylglucosamine)-L-alanyl-gamma-D-glutamyl-L-lysyl-(L-alanyl)-D-alanyl-D-alanine alanyltransferase, EC 2.3.2.-
   Undecaprenyl-diphospho-N-acetylmuramoyl-(N-acetylglucosamine)-L-alanyl-gamma-D-glutamyl-L-lysyl-(L-alanyl-L-alanyl)-D-alanyl-D-alanine + tRNA(Ala) ⇌ Undecaprenyl-diphospho-N-acetylmuramoyl-(N-acetylglucosamine)-L-alanyl-gamma-D-glutamyl-L-lysyl-(L-alanyl)-D-alanyl-D-alanine + Ala-tRNA(Ala)  (intracellular)
   Genes: SPN034156_16120
   KEGG R08780

17. L-alanyl-tRNA:undecaprenyl-diphospho-N-acetylmuramoyl-(N-acetylglucosamine)-L-alanyl-gamma-D-glutamyl-L-lysyl-D-alanyl-D-alanine N6-alanyltransferase, EC 2.3.2.10
   undecaprenyldiphosphonato-N-acetyl-(N-acetylglucosaminyl)muramoyl-L-alanyl-gamma-D-glutamyl-L-lysyl-D-alanyl-D-alanine + Ala-tRNA(Ala) ⇌ Undecaprenyl-diphospho-N-acetylmuramoyl-(N-acetylglucosamine)-L-alanyl-gamma-D-glutamyl-L-lysyl-(L-alanyl)-D-alanyl-D-alanine + tRNA(Ala)  (intracellular)
   Genes: SPN034156_16110
   KEGG R08779

Genes: SPN034156_05540, SPN034156_04820, SPN034156_04210, SPN034156_16800, SPN034156_00420, SPN034156_05550, SPN034156_00800, SPN034156_08060, SPN034156_03090, SPN034156_14940, SPN034156_16810, SPN034156_14030, SPN034156_04290, SPN034156_16120, SPN034156_16110